A KEGG organism pathway
Organism: Streptococcus pneumoniae gamPNI0373 (virulent serotype 1) (Prokaryotes > Bacteria > Bacilli > Streptococcus)
Genes are placed on KEGG's reference pathway by orthology. The organism may not use every step.

Reactions
* Catechol => 2-Hydroxymuconate semialdehyde. Catechol + Oxygen <=> 2-Hydroxymuconate semialdehyde (R00816, EC 1.13.11.2). Catalysed by catechol 2,3-dioxygenase: HMPREF1038_00131.
* 2-Hydroxymuconate <=> gamma-Oxalocrotonate (R03966, EC 5.3.2.6). Catalysed by 4-oxalocrotonate tautomerase: HMPREF1038_01168.
* Acetaldehyde => Acetyl-CoA. Acetaldehyde + CoA + NAD+ <=> Acetyl-CoA + NADH + H+ (R00228, EC 1.2.1.10). Catalysed by acetaldehyde dehydrogenase / alcohol dehydrogenase: HMPREF1038_02021.
* 4-Methylcatechol => 2-Hydroxy-5-methyl-cis,cis-muconic semialdehyde. 4-Methylcatechol + Oxygen <=> 2-Hydroxy-5-methyl-cis,cis-muconic semialdehyde (R05295, EC 1.13.11.2). Catalysed by catechol 2,3-dioxygenase: HMPREF1038_00131.
* 2-Hydroxy-5-methyl-cis,cis-muconate <=> 2-Oxo-5-methyl-cis-muconate (R05389, EC 5.3.2.6). Catalysed by 4-oxalocrotonate tautomerase: HMPREF1038_01168.
* 2,3-Dihydroxytoluene => 2-Hydroxy-6-keto-2,4-heptadienoate. 2,3-Dihydroxytoluene + Oxygen <=> 2-Hydroxy-6-keto-2,4-heptadienoate (R04089, EC 1.13.11.2). Catalysed by catechol 2,3-dioxygenase: HMPREF1038_00131.
* 3-Vinylcatechol => 2-Hydroxy-6-oxoocta-2,4,7-trienoate. 3-Vinylcatechol + Oxygen <=> 2-Hydroxy-6-oxoocta-2,4,7-trienoate (R05404, EC 1.13.11.2). Catalysed by catechol 2,3-dioxygenase: HMPREF1038_00131.
* 1-Hydroxymethylnaphthalene => 1-Naphthaldehyde. 1-Hydroxymethylnaphthalene + NAD+ <=> 1-Naphthaldehyde + NADH + H+ (R06917, EC 1.1.1.1). Catalysed by acetaldehyde dehydrogenase / alcohol dehydrogenase: HMPREF1038_02021; alcohol dehydrogenase, propanol-preferring: adhP (HMPREF1038_00340).
* (2-Naphthyl)methanol => 2-Naphthaldehyde. (2-Naphthyl)methanol + NAD+ <=> 2-Naphthaldehyde + NADH + H+ (R06927, EC 1.1.1.1). Catalysed by acetaldehyde dehydrogenase / alcohol dehydrogenase: HMPREF1038_02021; alcohol dehydrogenase, propanol-preferring: adhP.

The pathway described above: Degradation of aromatic compounds - Streptococcus pneumoniae gamPNI0373 (virulent serotype 1)
KEGG pathway spng01220
Class: Pathway map

Microorganisms are known to be capable of degrading diverse chemical substances including man-made chemicals in the environment that are mostly aromatic compounds. This diagram illustrates combination patterns of reaction modules for biodegradation of aromatic compounds, consisting of three main types of ring dihydroxylation modules, followed by meta- or ortho-cleavage modules, together with an optional preprocessing module for converting methyl group to carboxyl group on the aromatic ring.
